One subsystem of Glutamicibacter_sp_S15_bc15_testmultiplegenomes (TheMEMOLab/SalmonMicrobialGenomeAtlas_SMGA), a genome-scale metabolic model of an organism or community that the file does not name: 4 reactions and 3 genes.
The model file names no subsystems; reactions are grouped by the subsystem or pathway that their identifiers have in BiGG, VMH, KEGG or MetaCyc, so a group may be only a fragment of its pathway.

reaction | equation | compartment | EC | gene rule | PMID
L lysine NADPH oxygen oxidoreductase 6 hydroxylating | O2 + Nicotinamide adenine dinucleotide phosphate - reduced + L-Lysine -> H2O + Nicotinamide adenine dinucleotide phosphate + N6-Hydroxy-L-lysine | cytosol | 1.14.13.59 | Glutamicibacter_sp._S15_bc15__testmultiplegenomes.RAST.CDS.1577 | -
L lysine carboxy lyase cadaverine forming | H+ + L-Lysine -> CO2 + 1,5-Diaminopentane | cytosol | 4.1.1.18 | Glutamicibacter_sp._S15_bc15__testmultiplegenomes.RAST.CDS.3595 | -
glutarate semialdehyde NAD plus oxidoreductase | H2O + Nicotinamide adenine dinucleotide + 5-Oxopentanoate -> 2 H+ + Nicotinamide adenine dinucleotide - reduced + Glutarate | cytosol | 1.2.1.20 | Glutamicibacter_sp._S15_bc15__testmultiplegenomes.RAST.CDS.3912 | -
R04175 | 6-Amino-2-oxohexanoate -> H2O + H+ + Delta1-Piperideine-2-carboxylate | cytosol | - | unknown gene | -

Genes: Glutamicibacter_sp._S15_bc15__testmultiplegenomes.RAST.CDS.1577, Glutamicibacter_sp._S15_bc15__testmultiplegenomes.RAST.CDS.3595, Glutamicibacter_sp._S15_bc15__testmultiplegenomes.RAST.CDS.3912

Subsystem: Lysine degradation